Gut microbiome atlas model msp_1276: Tyrosine metabolism
Organism: Succinatimonas hippei (metagenomic species pangenome msp_1276)
3 reactions.
The model file names no subsystems; reactions are grouped by the subsystem or pathway that their identifiers have in BiGG, VMH, KEGG or MetaCyc, so a group may be only a fragment of its pathway.

reaction | equation | compartment | EC | gene rule | PMID
rxn01203 | 2,4-Dihydroxyhept-2-enedioate → Pyruvate + 4-Oxobutanoate | cytosol | 4.1.2.- | - | -
4-Hydroxyphenylacetate:CoA ligase (AMP-forming) | ATP + CoA + H+ + 4-Hydroxyphenylacetate → PPi + AMP + 4-Hydroxyphenylacetyl-CoA | cytosol | 6.2.1.30, 6.2.1.- | - | -
3,4-Dihydroxyphenylethyleneglycol:NAD+ oxidoreductase | NADH + H+ + 3,4-Dihydroxymandelaldehyde → NAD + 3,4-Dihydroxyphenylethyleneglycol | cytosol | 1.1.1.1 | - | -